Methionine Metabolism in an organism or community that the file does not name
Subsystem of SRR9220596.asm1 (Gibbons-Lab/2021_microbiome_course_data), a genome-scale metabolic model of an organism or community that the file does not name. It holds 32 reactions and 28 genes.
The model file names no subsystems; reactions are grouped by the subsystem or pathway that their identifiers have in BiGG, VMH, KEGG or MetaCyc, so a group may be only a fragment of its pathway.

reaction | equation | compartment | EC | gene rule | PMID
Acireductone dioxygenase | 1,2-Dihydroxy-5-(methylthio)pent-1-en-3-one + O2 → 4-Methylthio-2-oxobutanoate + Formate + H+ | cytosol | 1.13.11.54 | - | -
Methionine transaminase | 4-Methylthio-2-oxobutanoate + L-Glutamate ⇌ 2-Oxoglutarate + H+ + L-Methionine | cytosol | 2.6.1.5, 2.6.1.57 | k141_130_35 or k141_46_50 | -
Methionine adenosyltransferase | ATP + H2O + L-Methionine → S-Adenosyl-L-methionine + Phosphate + Diphosphate | cytosol | 2.5.1.6 | k141_181_182 or (k141_181_182 and k141_90_265) | -
Cytosine 5 methyltransferase | S-Adenosyl-L-methionine + Cytosine ⇌ 5-Methylcytosine + S-Adenosyl-L-homocysteine + H+ | cytosol | 2.1.1.37 | k141_90_158 | -
S-adenosylhomocysteine nucleosidase | S-Adenosyl-L-homocysteine + H2O → Adenine + S-Ribosyl-L-homocysteine | cytosol | 3.2.2.9 | k141_175_36 or k141_175_37 | -
S-ribosylhomocysteine cleavage enzyme | S-Ribosyl-L-homocysteine → 4,5-dihydroxy-2,3-pentanedione + L-Homocysteine | cytosol | 4.4.1.21 | k141_176_81 | -
Autoinducer-2 kinase | ATP + 4,5-dihydroxy-2,3-pentanedione → ADP + (4S)-4-hydroxy-5-phosphonooxypentane-2,3-dione + H+ | cytosol | - | k141_0_315 | -
Phospho-AI-2 isomerase | (4S)-4-hydroxy-5-phosphonooxypentane-2,3-dione → 3-hydroxy-5-phosphonooxypentane-2,4-dione | cytosol | - | k141_0_308 | -
3-hydroxy-2,4-pentadione 5-phosphate thiolase | CoA + 3-hydroxy-5-phosphonooxypentane-2,4-dione → Acetyl-CoA + Dihydroxyacetone phosphate | cytosol | - | k141_0_309 | -
Homoserine O trans acetylase | Acetyl-CoA + L-Homoserine → O Acetyl L homoserine + CoA | cytosol | 2.3.1.31 | k141_172_16 or k141_46_2 | -
O acetylhomoserine  thiol  lyase | O Acetyl L homoserine + Methanethiol → Acetate + H+ + L-Methionine | cytosol | 2.5.1.49 | k141_236_171 | -
Metb1 (rev) | O Acetyl L homoserine + L-Cysteine ⇌ Acetate + L-Cystathionine + H+ | cytosol | 2.5.1.48 | k141_67_7 | -
Cystathionine g lyase | L-Cystathionine + H2O → 2-Oxobutanoate + L-Cysteine + Ammonium | cytosol | 4.4.1.1 | k141_172_16 or k141_67_7 | -
O-succinylhomoserine lyase (L-cysteine) | L-Cysteine + O-Succinyl-L-homoserine → L-Cystathionine + H+ + Succinate | cytosol | 2.5.1.48 | k141_67_7 | -
Cystathionine b-lyase | L-Cystathionine + H2O → L-Homocysteine + Ammonium + Pyruvate | cytosol | 4.4.1.8 | k141_0_168 or k141_172_16 or k141_67_7 or k141_90_583 | -
Adenosylhomocysteinase | S-Adenosyl-L-homocysteine + H2O ⇌ Adenosine + L-Homocysteine | cytosol | 3.3.1.1 | k141_175_36 | -
Cystathionine beta synthase | L-Homocysteine + L-Serine → L-Cystathionine + H2O | cytosol | 4.2.1.22 | k141_236_171 | -
Homocysteine S-methyltransferase | S-Adenosyl-L-methionine + L-Homocysteine → S-Adenosyl-L-homocysteine + H+ + L-Methionine | cytosol | 2.1.1.10 | k141_178_41 or k141_46_9 | -
Methionine g lyase | H2O + L-Methionine → 2-Oxobutanoate + Methanethiol + Ammonium | cytosol | 4.4.1.11 | k141_67_7 | -
MS_1 | L-Homocysteine + 5 Methyltetrahydropteroyltri L glutamate C25H36N8O12 ⇌ Tetrahydropteroyltri L glutamate C24H34N8O12 + L-Methionine | cytosol | - | k141_236_37 | -
Homocysteine Methyltransferase | L-Homocysteine + S-Methyl-L-methionine → H+ + 2 L-Methionine | cytosol | 2.1.1.10 | - | -
Methionine synthase | 5-Methyltetrahydrofolate + L-Homocysteine → H+ + L-Methionine + 5,6,7,8-Tetrahydrofolate | cytosol | 2.1.1.13 | k141_168_20 or k141_46_9 or (k141_168_20 and k141_46_9) | -
5 methyltetrahydropteroyltriglutamate homocysteine S methyltransferase | L-Homocysteine + 5 Methyltetrahydropteroyltri L glutamate C25H36N8O12 → Tetrahydropteroyltri L glutamate C24H34N8O12 + L-Methionine | cytosol | 2.1.1.14 | k141_168_20 | -
O succinylhomoserine lyase  H2S | Hydrogen sulfide + O-Succinyl-L-homoserine ⇌ L-Homocysteine + Succinate + H+ | cytosol | 2.5.1.-, 2.5.1.48 | k141_172_16 or k141_67_7 | -
O-succinylhomoserine lyase (H2S) | Hydrogen sulfide + O-Succinyl-L-homoserine ⇌ H+ + L-Homocysteine + Succinate | cytosol | 2.5.1.-, 2.5.1.48 | k141_172_16 or k141_67_7 | -
O acetylhomoserine  thiol  lyase | O Acetyl L homoserine + Hydrogen sulfide → Acetate + H+ + L-Homocysteine | cytosol | 2.5.1.49 | k141_172_16 or k141_67_7 | -
4,5-dihydroxy-2,3-pentanedione cyclization (spontaneous) | 4,5-dihydroxy-2,3-pentanedione → (2R,4S)-2-methyl-2,4-dihydroxydihydrofuran-3-one | cytosol | - | none (spontaneous) | -
(2R,4S)-2-methyl-2,3,3,4-tetrahydroxytetrahydrofuran synthesis (spontaneous) | H2O + (2R,4S)-2-methyl-2,4-dihydroxydihydrofuran-3-one → (2R,4S)-2-methyl-2,3,3,4-tetrahydroxytetrahydrofuran | cytosol | - | none (spontaneous) | -
Homoserine O-succinyltransferase | L-Homoserine + Succinyl-CoA → CoA + O-Succinyl-L-homoserine | cytosol | 2.3.1.46 | k141_46_2 | -
O succinylhomoserine lyase  elimination   reversible | H2O + O-Succinyl-L-homoserine → 2-Oxobutanoate + H+ + Ammonium + Succinate | cytosol | 2.5.1.48, 4.2.99.9 | k141_67_7 | -
L-methionine-S-oxide reductase | L-Methionine Sulfoxide + Reduced thioredoxin → H2O + L-Methionine + Oxidized thioredoxin | cytosol | 1.8.4.13, 1.8.4.14 | k141_337_15 or (k141_111_16 and k141_168_69) or (k141_111_16 and k141_236_6) or (k141_168_69 and k141_337_15) or (k141_168_69 and k141_90_38) or (k141_227_41 and k141_337_15) or (k141_227_41 and k141_90_38) or (k141_236_6 and k141_337_15) or (k141_236_6 and k141_90_38) | -
L-methionine-R-sulfoxide reductase | L-methionine-R-sulfoxide + Reduced thioredoxin → H2O + L-Methionine + Oxidized thioredoxin | cytosol | 1.8.4.14 | k141_0_18 or k141_168_69 or k141_236_6 or k141_337_15 or (k141_0_18 and k141_168_69) or (k141_0_18 and k141_236_6) or (k141_168_69 and k141_337_15) or (k141_168_69 and k141_90_38) or (k141_227_41 and k141_337_15) or (k141_227_41 and k141_90_38) or (k141_236_6 and k141_337_15) or (k141_236_6 and k141_90_38) | -

Genes: k141_175_36, k141_175_37, k141_236_171, k141_172_16, k141_67_7, k141_0_315, k141_130_35, k141_46_50, k141_0_168, k141_90_583, k141_90_158, k141_178_41, k141_46_9, k141_46_2, k141_181_182, k141_90_265, k141_168_20, k141_337_15, k141_111_16, k141_168_69, k141_236_6, k141_90_38, k141_227_41, k141_0_18, k141_236_37, k141_0_308, k141_0_309, k141_176_81